Plant polysaccharide degradation in Enterococcus faecalis B4674
Subsystem of AGORA2 Enterococcus faecalis B4674, a genome-scale metabolic model of Enterococcus faecalis B4674, version 2.01. It holds 3 reactions.

- 2 H2O + Kestose (2 fru, 1 glc inulin-type fructo-oligosaccharide) → 2 D-Fructose + D-glucose in the extracellular space. Beta-2-1 fructan degradation, extracellular (EC 3.2.1.65), no gene assigned.
- 4 H2O + Kestopentaose (4 fru, 1 glc inulin-type fructo-oligosaccharide) → 4 D-Fructose + D-glucose in the extracellular space. Beta-2-1 fructan degradation, extracellular (EC 3.2.1.65), no gene assigned.
- 3 H2O + Kestotetraose (3 fru, 1 glc inulin-type fructo-oligosaccharide) → 3 D-Fructose + D-glucose in the extracellular space. Beta-2-1 fructan degradation, extracellular (EC 3.2.1.65), no gene assigned.